Butirosin and neomycin biosynthesis in Yersinia pestis bv. Antiqua (strain Antiqua)
Subsystem of Path2Models BMID000000141013, a genome-scale metabolic model of Yersinia pestis bv. Antiqua (strain Antiqua). It holds 3 reactions and 6 genes.
The model assigns no subsystems; reactions are grouped by the KEGG pathway of their KEGG reaction, so a group may be only a fragment of its pathway. Arrows are two-way because the pipeline did not curate directions.

reaction | equation | compartment | EC | gene rule | PMID
MNXR2720_i: ATP:D-glucose 6-phosphotransferase | H(+) + beta-D-glucose 6-phosphate(2-) + ADP <-> ATP + D-glucopyranose | intracellular | 2.7.1.1, 2.7.1.2 | YPA_2166 | -
MNXR55424_i: FMNH2:NADP+ oxidoreductase | 2 H(+) + flavin mononucleotide + NADPH <-> FMNH2 + NADP(+) | intracellular | 1.5.1.-, 1.5.1.29, 1.5.1.38, 1.5.1.39 | YPA_3636 or YPA_3438 or MetaCyc_GHZU_3513_MONOMER or MetaCyc_GHZU_3726_MONOMER | -
MNXR55427_i: FMNH2:NAD+ oxidoreductase | 2 H(+) + NADH(2-) + flavin mononucleotide <-> FMNH2 + NAD(+) | intracellular | 1.5.1.-, 1.5.1.29, 1.5.1.39, 1.5.1.41, 1.5.1.42 | YPA_3438 or YPA_3636 or MetaCyc_GHZU_1125_MONOMER | -

Genes: YPA_2166, YPA_3636, YPA_3438, MetaCyc_GHZU_3513_MONOMER, MetaCyc_GHZU_3726_MONOMER, MetaCyc_GHZU_1125_MONOMER